BtaSBML2964 (kaist-sbml/BtaSBML2964): Acyl-CoA hydrolysis
Organism: Homo sapiens
64 reactions and 6 genes.

1. MAR00154, EC 3.1.2.2
   H2O + propanoyl-CoA -> CoA + H+ + propanoate  (cytosol)
   Genes: ACOT9 or ACOT2 or ACOT4 or ACOT7 or BAAT
   Evidence: PMID 11013297, 11013297
   Rhea 40104, 40103

2. MAR00189, EC 3.1.2.2
   H2O + lauroyl-CoA -> CoA + H+ + lauric acid  (cytosol)
   Genes: ACOT2 or ACOT4 or ACOT7 or BAAT

3. MAR00193, EC 3.1.2.2
   H2O + tridecanoyl-CoA -> CoA + H+ + tridecylic acid  (cytosol)
   Genes: ACOT2 or ACOT4 or ACOT7 or BAAT

4. MAR00197, EC 3.1.2.2
   H2O + myristoyl-CoA -> CoA + H+ + myristic acid  (cytosol)
   Genes: ACOT2 or ACOT4 or ACOT7 or BAAT

5. MAR00201, EC 3.1.2.2
   (9E)-tetradecenoyl-CoA + H2O -> (9E)-tetradecenoic acid + CoA + H+  (cytosol)
   Genes: ACOT2 or ACOT4 or ACOT7 or BAAT

6. MAR00206, EC 3.1.2.2
   (7Z)-tetradecenoyl-CoA + H2O -> (7Z)-tetradecenoic acid + CoA + H+  (cytosol)
   Genes: ACOT2 or ACOT4 or ACOT7 or BAAT

7. MAR00210, EC 3.1.2.2
   5-tetradecenoyl-CoA + H2O -> CoA + H+ + physeteric acid  (cytosol)
   Genes: ACOT2 or ACOT4 or ACOT7 or BAAT

8. MAR00214, EC 3.1.2.2
   H2O + pentadecanoyl-CoA -> CoA + H+ + pentadecylic acid  (cytosol)
   Genes: ACOT2 or ACOT4 or ACOT7 or BAAT

9. palmitoyl-CoA hydrolase, EC 3.1.2.2
   H2O + palmitoyl-CoA -> CoA + H+ + palmitate  (cytosol)
   Genes: ACOT2 or ACOT4 or ACOT7 or BAAT
   KEGG R01274

10. MAR00230, EC 3.1.2.2
   H2O + palmitoleoyl-CoA -> CoA + H+ + palmitolate  (cytosol)
   Genes: ACOT2 or ACOT4 or ACOT7 or BAAT

11. MAR00234, EC 3.1.2.2
   7-hexadecenoyl-CoA + H2O -> 7-palmitoleic acid + CoA + H+  (cytosol)
   Genes: ACOT2 or ACOT4 or ACOT7 or BAAT

12. MAR00238, EC 3.1.2.2
   H2O + heptadecanoyl-CoA -> CoA + H+ + margaric acid  (cytosol)
   Genes: ACOT2 or ACOT4 or ACOT7 or BAAT

13. MAR00242, EC 3.1.2.2
   (10Z)-heptadecenoyl-CoA + H2O -> (10Z)-heptadecenoic acid + CoA + H+  (cytosol)
   Genes: ACOT2 or ACOT4 or ACOT7 or BAAT

14. MAR00246, EC 3.1.2.2
   9-heptadecenoyl-CoA + H2O -> 9-heptadecylenic acid + CoA + H+  (cytosol)
   Genes: ACOT2 or ACOT4 or ACOT7 or BAAT

15. stearoyl-CoA hydrolase, EC 3.1.2.2
   H2O + stearoyl-CoA -> CoA + H+ + stearate  (cytosol)
   Genes: ACOT2 or ACOT4 or ACOT7 or BAAT
   Evidence: PMID 10092594, 9153233, 16103133, 16940157, 16103133, 16940157, 10578051, 16103133, 16940157, 16103133, 16940157, 16103133, 16940157, 16940157
   KEGG R08174; MetaNetX MNXR99133

16. MAR00256, EC 3.1.2.2
   (13Z)-octadecenoyl-CoA + H2O -> (13Z)-octadecenoic acid + CoA + H+  (cytosol)
   Genes: ACOT2 or ACOT4 or ACOT7 or BAAT

17. MAR00260, EC 3.1.2.2
   cis-vaccenoyl-CoA + H2O -> cis-vaccenic acid + CoA + H+  (cytosol)
   Genes: ACOT2 or ACOT4 or ACOT7 or BAAT

18. MAR00264, EC 3.1.2.2
   H2O + oleoyl-CoA -> CoA + H+ + oleate  (cytosol)
   Genes: ACOT2 or ACOT4 or ACOT7 or BAAT
   MetaNetX MNXR99134

19. MAR00268, EC 3.1.2.2
   (9E)-octadecenoyl-CoA + H2O -> CoA + elaidate + H+  (cytosol)
   Genes: ACOT2 or ACOT4 or ACOT7 or BAAT

20. MAR00272, EC 3.1.2.2
   (7Z)-octadecenoyl-CoA + H2O -> (7Z)-octadecenoic acid + CoA + H+  (cytosol)
   Genes: ACOT2 or ACOT4 or ACOT7 or BAAT

21. MAR00276, EC 3.1.2.2
   (6Z,9Z)-octadecadienoyl-CoA + H2O -> (6Z,9Z)-octadecadienoic acid + CoA + H+  (cytosol)
   Genes: ACOT2 or ACOT4 or ACOT7 or BAAT

22. MAR00280, EC 3.1.2.2
   H2O + nonadecanoyl-CoA -> CoA + H+ + nonadecylic acid  (cytosol)
   Genes: ACOT2 or ACOT4 or ACOT7 or BAAT

23. Icosanoyl-CoA hydrolase, EC 3.1.2.2
   eicosanoyl-CoA + H2O -> CoA + eicosanoate + H+  (cytosol)
   Genes: ACOT2 or ACOT4 or ACOT7 or BAAT
   Evidence: PMID 10092594, 9153233, 16103133, 16940157, 16103133, 16940157, 10578051, 16103133, 16940157, 16103133, 16940157, 16103133, 16940157, 16940157
   Rhea 40148, 40147; KEGG R08175; MetaNetX MNXR103462

24. MAR00290, EC 3.1.2.2
   (13Z)-eicosenoyl-CoA + H2O -> (13Z)-eicosenoic acid + CoA + H+  (cytosol)
   Genes: ACOT2 or ACOT4 or ACOT7 or BAAT

25. MAR00294, EC 3.1.2.2
   (11Z)-eicosenoyl-CoA + H2O -> cis-gondoic acid + CoA + H+  (cytosol)
   Genes: ACOT2 or ACOT4 or ACOT7 or BAAT
   KEGG R08186; MetaNetX MNXR103844

26. MAR00298, EC 3.1.2.2
   9-eicosenoyl-CoA + H2O -> 9-eicosenoic acid + CoA + H+  (cytosol)
   Genes: ACOT2 or ACOT4 or ACOT7 or BAAT

27. MAR00302, EC 3.1.2.2
   (8Z,11Z)-eicosadienoyl-CoA + H2O -> 8,11-eicosadienoic acid + CoA + H+  (cytosol)
   Genes: ACOT2 or ACOT4 or ACOT7 or BAAT

28. MAR00306, EC 3.1.2.2
   (5Z,8Z,11Z)-eicosatrienoyl-CoA + H2O -> CoA + H+ + mead acid  (cytosol)
   Genes: ACOT2 or ACOT4 or ACOT7 or BAAT

29. MAR00310, EC 3.1.2.2
   H2O + heneicosanoyl-CoA -> CoA + H+ + henicosanoic acid  (cytosol)
   Genes: ACOT2 or ACOT4 or ACOT7 or BAAT

30. MAR00314, EC 3.1.2.2
   docosanoyl-CoA + H2O -> behenic acid + CoA + H+  (cytosol)
   Genes: ACOT2 or ACOT4 or ACOT7 or BAAT
   Evidence: PMID 10092594, 9153233, 16103133, 16940157, 16103133, 16940157, 10578051, 16103133, 16940157, 16103133, 16940157, 16103133, 16940157, 16940157
   KEGG R08184; MetaNetX MNXR103463

31. MAR00320, EC 3.1.2.2
   (13Z)-docosenoyl-CoA + H2O -> cis-erucic acid + CoA + H+  (cytosol)
   Genes: ACOT2 or ACOT4 or ACOT7 or BAAT
   KEGG R08187; MetaNetX MNXR103845

32. MAR00324, EC 3.1.2.2
   (11Z)-docosenoyl-CoA + H2O -> cis-cetoleic acid + CoA + H+  (cytosol)
   Genes: ACOT2 or ACOT4 or ACOT7 or BAAT

33. MAR00328, EC 3.1.2.2
   H2O + tricosanoyl-CoA -> CoA + H+ + tricosanoic acid  (cytosol)
   Genes: ACOT2 or ACOT4 or ACOT7 or BAAT

34. MAR00332, EC 3.1.2.2
   H2O + tetracosanoyl-CoA -> CoA + H+ + lignocerate  (cytosol)
   Genes: ACOT2 or ACOT4 or ACOT7 or BAAT
   Evidence: PMID 10092594, 9153233, 16103133, 16940157, 16103133, 16940157, 10578051, 16103133, 16940157, 16103133, 16940157, 16103133, 16940157, 16940157
   KEGG R08185; MetaNetX MNXR103464, MNXR111757

35. MAR00338, EC 3.1.2.2
   (15Z)-tetracosenoyl-CoA + H2O -> CoA + H+ + nervonic acid  (cytosol)
   Genes: ACOT2 or ACOT4 or ACOT7 or BAAT
   KEGG R08188; MetaNetX MNXR103843

36. MAR00342, EC 3.1.2.2
   H2O + hexacosanoyl-CoA -> cerotic acid + CoA + H+  (cytosol)
   Genes: ACOT2 or ACOT4 or ACOT7 or BAAT

37. MAR00346, EC 3.1.2.2
   H2O + hexacosenoyl-CoA -> CoA + H+ + ximenic acid  (cytosol)
   Genes: ACOT2 or ACOT4 or ACOT7 or BAAT

38. MAR00350, EC 3.1.2.2
   H2O + linolenoyl-CoA -> CoA + H+ + linolenate  (cytosol)
   Genes: ACOT2 or ACOT4 or ACOT7 or BAAT
   KEGG R08178

39. MAR00354, EC 3.1.2.2
   (6Z,9Z,12Z,15Z)-octadecatetraenoyl-CoA + H2O -> CoA + H+ + stearidonic acid  (cytosol)
   Genes: ACOT2 or ACOT4 or ACOT7 or BAAT

40. MAR00358, EC 3.1.2.2
   (8Z,11Z,14Z,17Z)-eicosatetraenoyl-CoA + H2O -> CoA + H+ + omega-3-arachidonic acid  (cytosol)
   Genes: ACOT2 or ACOT4 or ACOT7 or BAAT

41. (5Z,8Z,11Z,14Z,17Z)-icosapentaenoyl-CoA hydrolase, EC 3.1.2.2
   (5Z,8Z,11Z,14Z,17Z)-eicosapentaenoyl-CoA + H2O -> CoA + EPA + H+  (cytosol)
   Genes: ACOT2 or ACOT4 or ACOT7 or BAAT
   KEGG R08179

42. MAR00366, EC 3.1.2.2
   (7Z,10Z,13Z,16Z,19Z)-docosapentaenoyl-CoA + H2O -> CoA + DPA + H+  (cytosol)
   Genes: ACOT2 or ACOT4 or ACOT7 or BAAT
   KEGG R08189

43. MAR00370, EC 3.1.2.2
   (9Z,12Z,15Z,18Z,21Z)-tetracosapentaenoyl-CoA + H2O -> (9Z,12Z,15Z,18Z,21Z)-TPA + CoA + H+  (cytosol)
   Genes: ACOT2 or ACOT4 or ACOT7 or BAAT

44. MAR00374, EC 3.1.2.2
   (6Z,9Z,12Z,15Z,18Z,21Z)-tetracosahexaenoyl-CoA + H2O -> (6Z,9Z,12Z,15Z,18Z,21Z)-THA + CoA + H+  (cytosol)
   Genes: ACOT2 or ACOT4 or ACOT7 or BAAT

45. MAR00378, EC 3.1.2.2
   (4Z,7Z,10Z,13Z,16Z,19Z)-docosahexaenoyl-CoA + H2O -> CoA + DHA + H+  (cytosol)
   Genes: ACOT2 or ACOT4 or ACOT7 or BAAT
   KEGG R08180

46. MAR00382, EC 3.1.2.2
   (11Z,14Z,17Z)-eicosatrienoyl-CoA + H2O -> (11Z,14Z,17Z)-eicosatrienoic acid + CoA + H+  (cytosol)
   Genes: ACOT2 or ACOT4 or ACOT7 or BAAT
   KEGG R08192

47. MAR00386, EC 3.1.2.2
   13,16,19-docosatrienoyl-CoA + H2O -> 13,16,19-docosatrienoic acid + CoA + H+  (cytosol)
   Genes: ACOT2 or ACOT4 or ACOT7 or BAAT

48. MAR00390, EC 3.1.2.2
   10,13,16,19-docosatetraenoyl-CoA + H2O -> 10,13,16,19-docosatetraenoic acid + CoA + H+  (cytosol)
   Genes: ACOT2 or ACOT4 or ACOT7 or BAAT

49. MAR00394, EC 3.1.2.2
   12,15,18,21-tetracosatetraenoyl-CoA + H2O -> 12,15,18,21-tetracosatetraenoic acid + CoA + H+  (cytosol)
   Genes: ACOT2 or ACOT4 or ACOT7 or BAAT

50. Linoleoyl-CoA hydrolase, EC 3.1.2.2
   H2O + linoleoyl-CoA -> CoA + H+ + linoleate  (cytosol)
   Genes: ACOT2 or ACOT4 or ACOT7 or BAAT
   KEGG R08177

51. MAR00402, EC 3.1.2.2
   gamma-linolenoyl-CoA + H2O -> CoA + gamma-linolenate + H+  (cytosol)
   Genes: ACOT2 or ACOT4 or ACOT7 or BAAT
   KEGG R08181

52. MAR00406, EC 3.1.2.2
   dihomo-gamma-linolenoyl-CoA + H2O -> CoA + dihomo-gamma-linolenate + H+  (cytosol)
   Genes: ACOT2 or ACOT4 or ACOT7 or BAAT
   KEGG R08182

53. MAR00410, EC 3.1.2.2
   arachidonyl-CoA + H2O -> arachidonate + CoA + H+  (cytosol)
   Genes: ACOT2 or ACOT4 or ACOT7 or BAAT
   KEGG R08183

54. MAR00414, EC 3.1.2.2
   (7Z,10Z,13Z,16Z)-docosatetraenoyl-CoA + H2O -> adrenic acid + CoA + H+  (cytosol)
   Genes: ACOT2 or ACOT4 or ACOT7 or BAAT
   KEGG R08191

55. MAR00418, EC 3.1.2.2
   (9Z,12Z,15Z,18Z)-tetracosatetraenoyl-CoA + H2O -> (9Z,12Z,15Z,18Z)-TTA + CoA + H+  (cytosol)
   Genes: ACOT2 or ACOT4 or ACOT7 or BAAT

56. MAR00422, EC 3.1.2.2
   (6Z,9Z,12Z,15Z,18Z)-tetracosapentaenoyl-CoA + H2O -> (6Z,9Z,12Z,15Z,18Z)-TPA + CoA + H+  (cytosol)
   Genes: ACOT2 or ACOT4 or ACOT7 or BAAT

57. MAR00426, EC 3.1.2.2
   (4Z,7Z,10Z,13Z,16Z)-docosapentaenoyl-CoA + H2O -> (4Z,7Z,10Z,13Z,16Z)-DPA + CoA + H+  (cytosol)
   Genes: ACOT2 or ACOT4 or ACOT7 or BAAT

58. MAR00430, EC 3.1.2.2
   (11Z,14Z)-eicosadienoyl-CoA + H2O -> (11Z,14Z)-eicosadienoic acid + CoA + H+  (cytosol)
   Genes: ACOT2 or ACOT4 or ACOT7 or BAAT
   KEGG R08190

59. MAR00434, EC 3.1.2.2
   (13Z,16Z)-docosadienoyl-CoA + H2O -> (13Z,16Z)-docosadienoic acid + CoA + H+  (cytosol)
   Genes: ACOT2 or ACOT4 or ACOT7 or BAAT
   KEGG R08273

60. MAR00438, EC 3.1.2.2
   10,13,16-docosatrienoyl-CoA + H2O -> 10,13,16-docosatriynoic acid + CoA + H+  (cytosol)
   Genes: ACOT2 or ACOT4 or ACOT7 or BAAT

61. MAR03009, EC 3.1.2.2
   H2O + propanoyl-CoA -> CoA + H+ + propanoate  (peroxisome)
   Genes: ACOT2 or ACOT4 or ACOT7 or BAAT
   Evidence: PMID 11013297, 11013297
   Rhea 40104, 40103; MetaNetX MNXR103712

62. Acetyl-CoA hydrolase, EC 3.1.2.27
   acetyl-CoA + H2O -> acetate + CoA + H+  (peroxisome)
   Genes: ACOT8
   Evidence: PMID 10092594, 16756494
   Rhea 20290, 20289; KEGG R00227; MetaNetX MNXR95363

63. Formyl-CoA hydrolase
   formyl-CoA + H2O -> CoA + formate + H+  (peroxisome)
   Evidence: PMID 9166898
   Rhea 19742, 19741; KEGG R00521; MetaNetX MNXR99473

64. Formyl-CoA hydrolase
   formyl-CoA + H2O -> CoA + formate + H+  (cytosol)
   Evidence: PMID 9166898
   Rhea 19742, 19741; KEGG R00521; MetaNetX MNXR99473

Genes: ACOT9, ACOT2, ACOT4, ACOT7, BAAT, ACOT8